AGORA2 Actinobacillus pleuropneumoniae serovar 7 str AP76: Glycerophospholipid metabolism (part 2 of 2)
Organism: Actinobacillus pleuropneumoniae serovar 7 str AP76
141 reactions and 44 genes.

74. anteisopentadecanoyl-phosphatidylserine decarboxylase (PSDAI15), EC 4.1.1.65
   H+ + Phosphatidylserine (12-methyl-tetradecanoyl, anteiso-C15) -> CO2 + Phosphatidylethanolamine (12-methyl-tetradecanoyl, anteiso-C15)  (cytosol)
   Genes: APP7_RS07885
   MetaNetX MNXR28693

75. anteisoheptadecanoyl-glycerol-3-phosphate O-acyltransferase (G3PATAI17), EC 2.3.1.15
   fa12coa,Anteiso-C17:0 CoA Anteisoheptadecanoyl-CoA + Glycerol 3-phosphate -> 1-anteisoheptadecanoyl-sn-glycerol 3-phosphate (14-methyl-hexadecanoyl, anteiso-C17) + CoA  (cytosol)
   Genes: (plsY [WP_005598446.1] or APP7_RS05925) or (APP7_RS07150 and APP7_RS07415)
   MetaNetX MNXR28663

76. anteisoheptadecanoyl-1-acylglycerol-3-phosphate O-acyltransferase (ACOAAGPATAI17), EC 2.3.1.51
   1-anteisoheptadecanoyl-sn-glycerol 3-phosphate (14-methyl-hexadecanoyl, anteiso-C17) + fa12coa,Anteiso-C17:0 CoA Anteisoheptadecanoyl-CoA -> CoA + 1,2-dianteisoheptadecanoyl-sn-glycerol 3-phosphate (14-methyl-hexadecanoyl, anteiso-C17)  (cytosol)
   Genes: WP_005608765.1 or APP7_RS07975
   MetaNetX MNXR28671

77. anteisoheptadecanoyl-phosphatidate cytidylyltransferase (DASYNAI17), EC 2.7.7.41
   CTP + H+ + 1,2-dianteisoheptadecanoyl-sn-glycerol 3-phosphate (14-methyl-hexadecanoyl, anteiso-C17) -> CDP-1,2-dianteisoheptadecanoylglycerol (14-methyl-hexadecanoyl, anteiso-C17) + Diphosphate  (cytosol)
   Genes: APP7_RS02225 or DRF63_RS02210 [WP_005596459.1]
   MetaNetX MNXR80502

78. anteisoheptadecanoyl-CDPdiacylglycerolsn-glycerol-3-phosphate 3-phosphatidyltransferase (PGSAAI17), EC 2.7.8.5
   CDP-1,2-dianteisoheptadecanoylglycerol (14-methyl-hexadecanoyl, anteiso-C17) + Glycerol 3-phosphate -> CMP + H+ + Phosphatidylglycerophosphate (14-methyl-hexadecanoyl, anteiso-C17)  (cytosol)
   Genes: APP7_RS01430 or WP_005619923.1
   MetaNetX MNXR28717

79. anteisoheptadecanoyl-Phosphatidylglycerophosphate phosphohydrolase (PGPPAI17), EC 3.1.3.27
   H2O + Phosphatidylglycerophosphate (14-methyl-hexadecanoyl, anteiso-C17) -> Phosphatidylglycerol (14-methyl-hexadecanoyl, anteiso-C17) + phosphate  (cytosol)
   Genes: (DRF63_RS01050 [WP_005595983.1] or APP7_RS01050) or APP7_RS02245
   MetaNetX MNXR28723

80. anteisoheptadecanoyl-CDPdiacylglycerol-serine O-phosphatidyltransferase (PSSAAI17), EC 2.7.8.8
   CDP-1,2-dianteisoheptadecanoylglycerol (14-methyl-hexadecanoyl, anteiso-C17) + L-serine -> CMP + H+ + Phosphatidylserine (14-methyl-hexadecanoyl, anteiso-C17)  (cytosol)
   Genes: APP7_RS00215
   MetaNetX MNXR28684

81. anteisoheptadecanoyl-phosphatidylserine decarboxylase (PSDAI17), EC 4.1.1.65
   H+ + Phosphatidylserine (14-methyl-hexadecanoyl, anteiso-C17) -> CO2 + Phosphatidylethanolamine (14-methyl-hexadecanoyl, anteiso-C17)  (cytosol)
   Genes: APP7_RS07885
   MetaNetX MNXR28690

82. isotetradecanoyl-glycerol-3-phosphate O-acyltransferase (G3PATI14), EC 2.3.1.15
   Glycerol 3-phosphate + H+ + fa1coa,Iso-C14:0 CoA Isotetradecanoyl-CoA -> 1-isotetradecanoyl-sn-glycerol 3-phosphate (12-methyl-tridecanoyl, iso-C14) + CoA  (cytosol)
   Genes: (plsY [WP_005598446.1] or APP7_RS05925) or (APP7_RS07415 and APP7_RS07150)
   MetaNetX MNXR28664

83. isotetradecanoyl-1-acylglycerol-3-phosphate O-acyltransferase (ACOAAGPATI14), EC 2.3.1.51
   1-isotetradecanoyl-sn-glycerol 3-phosphate (12-methyl-tridecanoyl, iso-C14) + fa1coa,Iso-C14:0 CoA Isotetradecanoyl-CoA -> CoA + H+ + 1,2-diisotetradecanoyl-sn-glycerol 3-phosphate (12-methyl-tridecanoyl, iso-C14)  (cytosol)
   Genes: APP7_RS07975 or WP_005608765.1
   MetaNetX MNXR28673

84. isotetradecanoyl-phosphatidate cytidylyltransferase (DASYNI14), EC 2.7.7.41
   CTP + H+ + 1,2-diisotetradecanoyl-sn-glycerol 3-phosphate (12-methyl-tridecanoyl, iso-C14) -> CDP-1,2-diisotetradecanoylglycerol (12-methyl-tridecanoyl, iso-C14) + Diphosphate  (cytosol)
   Genes: DRF63_RS02210 [WP_005596459.1] or APP7_RS02225
   MetaNetX MNXR80503

85. isotetradecanoyl-CDPdiacylglycerolsn-glycerol-3-phosphate 3-phosphatidyltransferase (PGSAI14), EC 2.7.8.5
   CDP-1,2-diisotetradecanoylglycerol (12-methyl-tridecanoyl, iso-C14) + Glycerol 3-phosphate -> CMP + H+ + Phosphatidylglycerophosphate (12-methyltridecanoyl, iso-C14)  (cytosol)
   Genes: WP_005619923.1 or APP7_RS01430
   MetaNetX MNXR28718

86. isotetradecanoyl-Phosphatidylglycerophosphate phosphohydrolase (PGPPI14), EC 3.1.3.27
   H2O + Phosphatidylglycerophosphate (12-methyltridecanoyl, iso-C14) -> Phosphatidylglycerol (12-methyltridecanoyl, iso-C14) + phosphate  (cytosol)
   Genes: (APP7_RS01050 or DRF63_RS01050 [WP_005595983.1]) or APP7_RS02245
   MetaNetX MNXR28724

87. isotetradecanoyl-CDPdiacylglycerol-serine O-phosphatidyltransferase (PSSAI14), EC 2.7.8.8
   CDP-1,2-diisotetradecanoylglycerol (12-methyl-tridecanoyl, iso-C14) + L-serine -> CMP + H+ + Phosphatidylserine (12-methyl-tridecanoyl, iso-C14)  (cytosol)
   Genes: APP7_RS00215
   MetaNetX MNXR28685

88. isotetradecanoyl-phosphatidylserine decarboxylase (PSDI14), EC 4.1.1.65
   H+ + Phosphatidylserine (12-methyl-tridecanoyl, iso-C14) -> CO2 + Phosphatidylethanolamine (12-methyl-tridecanoyl, iso-C14)  (cytosol)
   Genes: APP7_RS07885
   MetaNetX MNXR28691

89. isopentadecanoyl-glycerol-3-phosphate O-acyltransferase (G3PATI15), EC 2.3.1.15
   Glycerol 3-phosphate + H+ + fa3coa,Iso-C15:0 CoA Isopentadecanoyl-CoA -> 1-isopentadecanoyl-sn-glycerol 3-phosphate (13-methyl-tetradecanoyl, iso-C15) + CoA  (cytosol)
   Genes: (plsY [WP_005598446.1] or APP7_RS05925) or (APP7_RS07415 and APP7_RS07150)
   MetaNetX MNXR28665

90. isopentadecanoyl-1-acylglycerol-3-phosphate O-acyltransferase (ACOAAGPATI15), EC 2.3.1.51
   1-isopentadecanoyl-sn-glycerol 3-phosphate (13-methyl-tetradecanoyl, iso-C15) + fa3coa,Iso-C15:0 CoA Isopentadecanoyl-CoA -> CoA + H+ + 1,2-diisopentadecanoyl-sn-glycerol 3-phosphate (13-methyl-tetradecanoyl, iso-C15)  (cytosol)
   Genes: APP7_RS07975 or WP_005608765.1
   MetaNetX MNXR28674

91. isopentadecanoyl-phosphatidate cytidylyltransferase (DASYNI15), EC 2.7.7.41
   CTP + H+ + 1,2-diisopentadecanoyl-sn-glycerol 3-phosphate (13-methyl-tetradecanoyl, iso-C15) -> CDP-1,2-diisopentadecanoylglycerol (13-methyl-tetradecanoyl, iso-C15) + Diphosphate  (cytosol)
   Genes: APP7_RS02225 or DRF63_RS02210 [WP_005596459.1]
   MetaNetX MNXR80504

92. isopentadecanoyl-CDPdiacylglycerolsn-glycerol-3-phosphate 3-phosphatidyltransferase (PGSAI15), EC 2.7.8.5
   CDP-1,2-diisopentadecanoylglycerol (13-methyl-tetradecanoyl, iso-C15) + Glycerol 3-phosphate -> CMP + H+ + Phosphatidylglycerophosphate (13-methyltetradecanoyl, iso-C15)  (cytosol)
   Genes: WP_005619923.1 or APP7_RS01430
   MetaNetX MNXR28719

93. isopentadecanoyl-Phosphatidylglycerophosphate phosphohydrolase (PGPPI15), EC 3.1.3.27
   H2O + Phosphatidylglycerophosphate (13-methyltetradecanoyl, iso-C15) -> Phosphatidylglycerol (13-methyltetradecanoyl, iso-C15) + phosphate  (cytosol)
   Genes: (APP7_RS01050 or DRF63_RS01050 [WP_005595983.1]) or APP7_RS02245
   MetaNetX MNXR28725

94. isopentadecanoyl-CDPdiacylglycerol-serine O-phosphatidyltransferase (PSSAI15), EC 2.7.8.8
   CDP-1,2-diisopentadecanoylglycerol (13-methyl-tetradecanoyl, iso-C15) + L-serine -> CMP + H+ + Phosphatidylserine (13-methyl-tetradecanoyl, iso-C15)  (cytosol)
   Genes: APP7_RS00215
   MetaNetX MNXR28686

95. isopentadecanoyl-phosphatidylserine decarboxylase (PSDI15), EC 4.1.1.65
   H+ + Phosphatidylserine (13-methyl-tetradecanoyl, iso-C15) -> CO2 + Phosphatidylethanolamine (13-methyl-tetradecanoyl, iso-C15)  (cytosol)
   Genes: APP7_RS07885
   MetaNetX MNXR28692

96. isohexadecanoyl-glycerol-3-phosphate O-acyltransferase (G3PATI16), EC 2.3.1.15
   Glycerol 3-phosphate + H+ + fa6coa,Iso-C16:0 CoA Isohexadecanoyl-CoA -> 1-isohexadecanoyl-sn-glycerol 3-phosphate (14-methyl-pentadecanoyl, iso-C16) + CoA  (cytosol)
   Genes: (plsY [WP_005598446.1] or APP7_RS05925) or (APP7_RS07415 and APP7_RS07150)
   MetaNetX MNXR28667

97. isohexadecanoyl-1-acylglycerol-3-phosphate O-acyltransferase (ACOAAGPATI16), EC 2.3.1.51
   1-isohexadecanoyl-sn-glycerol 3-phosphate (14-methyl-pentadecanoyl, iso-C16) + fa6coa,Iso-C16:0 CoA Isohexadecanoyl-CoA -> CoA + H+ + 1,2-diisohexadecanoyl-sn-glycerol 3-phosphate (14-methyl-pentadecanoyl, iso-C16)  (cytosol)
   Genes: APP7_RS07975 or WP_005608765.1
   MetaNetX MNXR28676

98. isohexadecanoyl-phosphatidate cytidylyltransferase (DASYNI16), EC 2.7.7.41
   CTP + H+ + 1,2-diisohexadecanoyl-sn-glycerol 3-phosphate (14-methyl-pentadecanoyl, iso-C16) -> CDP-1,2-diisohexadecanoylglycerol (14-methyl-pentadecanoyl, iso-C16) + Diphosphate  (cytosol)
   Genes: DRF63_RS02210 [WP_005596459.1] or APP7_RS02225
   MetaNetX MNXR80506

99. isohexadecanoyl-CDPdiacylglycerolsn-glycerol-3-phosphate 3-phosphatidyltransferase (PGSAI16), EC 2.7.8.5
   CDP-1,2-diisohexadecanoylglycerol (14-methyl-pentadecanoyl, iso-C16) + Glycerol 3-phosphate -> CMP + H+ + Phosphatidylglycerophosphate (14-methylpentadecanoyl, iso-C16)  (cytosol)
   Genes: WP_005619923.1 or APP7_RS01430
   MetaNetX MNXR28721

100. isohexadecanoyl-Phosphatidylglycerophosphate phosphohydrolase (PGPPI16), EC 3.1.3.27
   H2O + Phosphatidylglycerophosphate (14-methylpentadecanoyl, iso-C16) -> Phosphatidylglycerol (14-methylpentadecanoyl, iso-C16) + phosphate  (cytosol)
   Genes: (APP7_RS01050 or DRF63_RS01050 [WP_005595983.1]) or APP7_RS02245
   MetaNetX MNXR28727

101. isohexadecanoyl-CDPdiacylglycerol-serine O-phosphatidyltransferase (PSSAI16), EC 2.7.8.8
   CDP-1,2-diisohexadecanoylglycerol (14-methyl-pentadecanoyl, iso-C16) + L-serine -> CMP + H+ + Phosphatidylserine (14-methyl-pentadecanoyl, iso-C16)  (cytosol)
   Genes: APP7_RS00215
   MetaNetX MNXR28688

102. isohexadecanoyl-phosphatidylserine decarboxylase (PSDI16), EC 4.1.1.65
   H+ + Phosphatidylserine (14-methyl-pentadecanoyl, iso-C16) -> CO2 + Phosphatidylethanolamine (14-methyl-pentadecanoyl, iso-C16)  (cytosol)
   Genes: APP7_RS07885
   MetaNetX MNXR28694

103. isoheptadecanoyl-glycerol-3-phosphate O-acyltransferase (G3PATI17), EC 2.3.1.15
   Glycerol 3-phosphate + fa11coa, Iso-C17:0 CoA Isoheptadecanoyl-CoA -> 1-isoheptadecanoyl-sn-glycerol 3-phosphate (15-methyl-hexadecanoyl, iso-C17) + CoA  (cytosol)
   Genes: (APP7_RS05925 or plsY [WP_005598446.1]) or (APP7_RS07415 and APP7_RS07150)
   MetaNetX MNXR28662

104. isoheptadecanoyl-1-acylglycerol-3-phosphate O-acyltransferase (ACOAAGPATI17), EC 2.3.1.51
   1-isoheptadecanoyl-sn-glycerol 3-phosphate (15-methyl-hexadecanoyl, iso-C17) + fa11coa, Iso-C17:0 CoA Isoheptadecanoyl-CoA -> CoA + 1,2-diisoheptadecanoyl-sn-glycerol 3-phosphate (15-methyl-hexadecanoyl, iso-C17)  (cytosol)
   Genes: APP7_RS07975 or WP_005608765.1
   MetaNetX MNXR28672

105. isoheptadecanoyl-phosphatidate cytidylyltransferase (DASYNI17), EC 2.7.7.41
   CTP + H+ + 1,2-diisoheptadecanoyl-sn-glycerol 3-phosphate (15-methyl-hexadecanoyl, iso-C17) -> CDP-1,2-diisoheptadecanoylglycerol (15-methyl-hexadecanoyl, iso-C17) + Diphosphate  (cytosol)
   Genes: DRF63_RS02210 [WP_005596459.1] or APP7_RS02225
   MetaNetX MNXR80501

106. isoheptadecanoyl-CDPdiacylglycerolsn-glycerol-3-phosphate 3-phosphatidyltransferase (PGSAI17), EC 2.7.8.5
   CDP-1,2-diisoheptadecanoylglycerol (15-methyl-hexadecanoyl, iso-C17) + Glycerol 3-phosphate -> CMP + H+ + Phosphatidylglycerophosphate (15-methyl-hexadecanoyl, iso-C17)  (cytosol)
   Genes: WP_005619923.1 or APP7_RS01430
   MetaNetX MNXR28716

107. isoheptadecanoyl-Phosphatidylglycerophosphate phosphohydrolase (PGPPI17), EC 3.1.3.27
   H2O + Phosphatidylglycerophosphate (15-methyl-hexadecanoyl, iso-C17) -> Phosphatidylglycerol (15-methyl-hexadecanoyl, iso-C17) + phosphate  (cytosol)
   Genes: (APP7_RS01050 or DRF63_RS01050 [WP_005595983.1]) or APP7_RS02245
   MetaNetX MNXR28722

108. isoheptadecanoyl-CDPdiacylglycerol-serine O-phosphatidyltransferase (PSSAI17), EC 2.7.8.8
   CDP-1,2-diisoheptadecanoylglycerol (15-methyl-hexadecanoyl, iso-C17) + L-serine -> CMP + H+ + Phosphatidylserine (15-methyl-hexadecanoyl, iso-C17)  (cytosol)
   Genes: APP7_RS00215
   MetaNetX MNXR28683

109. isoheptadecanoyl-phosphatidylserine decarboxylase (PSDI17), EC 4.1.1.65
   H+ + Phosphatidylserine (15-methyl-hexadecanoyl, iso-C17) -> CO2 + Phosphatidylethanolamine (15-methyl-hexadecanoyl, iso-C17)  (cytosol)
   Genes: APP7_RS07885
   MetaNetX MNXR28689

110. glycerol-3-phosphate cytidylyltransferase (G3PCT), EC 2.7.7.39
   CTP + Glycerol 3-phosphate + H+ -> CDPglycerol + Diphosphate  (cytosol)
   Genes: APP7_RS08520 or WP_005602292.1
   MetaNetX MNXR99874

111. Glycerol-3-Phosphate Dehydrogenase (NAD) (G3PD1), EC 1.1.1.94
   Glycerol 3-phosphate + NAD+ <-> Dihydroxyacetone phosphate + H+ + NADH  (cytosol)
   Genes: APP7_RS08085 or APP7_RS08085
   MetaNetX MNXR2438

112. Alkaline Phosphatase (ALKP), EC 3.1.3.1
   Dihydroxyacetone phosphate + H2O -> glycerone + phosphate  (cytosol)
   Genes: WP_012478425.1 or APP7_RS04000
   MetaNetX MNXR662

113. glycerol-3-phosphate dehydrogenase (NADP) (G3PD2), EC 1.1.1.94
   Glycerol 3-phosphate + NADP+ -> Dihydroxyacetone phosphate + H+ + NADPH  (cytosol)
   Genes: APP7_RS08085 or APP7_RS08085
   Rhea 11099; KEGG R00844; MetaNetX MNXR99877

114. glycerol-3-phosphate dehydrogenase (ubiquinone-8) (G3PD5), EC 1.1.99.5
   Glycerol 3-phosphate + Ubiquinone-8 -> Dihydroxyacetone phosphate + Ubiquinol-8  (cytosol)
   Genes: APP7_RS02055 and (WP_005611546.1 or APP7_RS02060)
   MetaNetX MNXR69074

115. glycerol-3-phosphate dehydrogenase (menaquinone-8) (G3PD6), EC 1.1.99.5
   Glycerol 3-phosphate + Menaquinone 8 -> Dihydroxyacetone phosphate + Menaquinol 8  (cytosol)
   Genes: (APP7_RS02060 or WP_005611546.1) and APP7_RS02055
   MetaNetX MNXR26706

116. glycerol-3-phosphate dehydrogenase (demethylmenaquinone-8) (G3PD7), EC 1.1.99.5
   2-Demethylmenaquinone 8 + Glycerol 3-phosphate -> 2-Demethylmenaquinol 8 + Dihydroxyacetone phosphate  (cytosol)
   Genes: (WP_005611546.1 or APP7_RS02060) and APP7_RS02055
   MetaNetX MNXR69075

117. glycerol 3 phosphate dehydrogenase FAD irreversible (G3PD8i)
   FAD + Glycerol 3-phosphate -> Dihydroxyacetone phosphate + FADH2  (cytosol)
   Genes: (WP_005611546.1 or APP7_RS02060) or APP7_RS02055

118. Phosphatidylserine syntase (n-C18:0) (PSSA180), EC 2.7.8.8
   CDP-1,2-dioctadecanoylglycerol + L-serine -> CMP + H+ + phosphatidylserine (dioctadecanoyl, n-C18:0)  (cytosol)
   Genes: APP7_RS00215
   MetaNetX MNXR69817

119. Phosphatidylserine decarboxylase (n-C18:0) (PSD180), EC 4.1.1.65
   H+ + phosphatidylserine (dioctadecanoyl, n-C18:0) -> CO2 + phosphatidylethanolamine (dioctadecanoyl, n-C18:0)  (cytosol)
   Genes: APP7_RS07885
   MetaNetX MNXR69806

120. N-Acyl-L-amino-acid amidohydrolase (ALAAH)
   N-Acyl-L-amino acid + H2O <-> R total + H+ + L-2-Amino acid  (cytosol)
   Genes: WP_009874939.1

121. 6-carboxyhexanoate-CoA ligase (CHCOAL), EC 6.2.1.14
   ATP + CoA + Pimelate -> AMP + Pimeloyl-CoA + Diphosphate  (cytosol)
   MetaNetX MNXR1141

122. diacylglycerol kinase (n-C12:0) (DAGK120), EC 2.7.1.107
   1,2-Diacyl-sn-glycerol (didodecanoyl, n-C12:0) + ATP -> ADP + H+ + 1,2-didodecanoyl-sn-glycerol 3-phosphate  (cytosol)
   Genes: folA [WP_005597400.1] or APP7_RS04220 or DRF63_RS04090 [WP_005597201.1]
   MetaNetX MNXR94179

123. diacylglycerol kinase (n-C14:0) (DAGK140), EC 2.7.1.107
   1,2-Diacyl-sn-glycerol (ditetradecanoyl, n-C14:0) + ATP -> ADP + H+ + 1,2-ditetradecanoyl-sn-glycerol 3-phosphate  (cytosol)
   Genes: folA [WP_005597400.1] or DRF63_RS04090 [WP_005597201.1] or APP7_RS04220
   MetaNetX MNXR94180

124. diacylglycerol kinase (n-C14:1) (DAGK141), EC 2.7.1.107
   1,2-Diacyl-sn-glycerol (ditetradec-7-enoyl, n-C14:1) + ATP -> ADP + H+ + 1,2-ditetradec-7-enoyl-sn-glycerol 3-phosphate  (cytosol)
   Genes: APP7_RS04220 or DRF63_RS04090 [WP_005597201.1] or folA [WP_005597400.1]
   MetaNetX MNXR94181

125. diacylglycerol kinase (n-C16:0) (DAGK160), EC 2.7.1.107
   1,2-Diacyl-sn-glycerol (dihexadecanoyl, n-C16:0) + ATP -> ADP + H+ + 1,2-dihexadecanoyl-sn-glycerol 3-phosphate  (cytosol)
   Genes: folA [WP_005597400.1] or DRF63_RS04090 [WP_005597201.1] or APP7_RS04220
   MetaNetX MNXR82117

126. diacylglycerol kinase (n-C16:1) (DAGK161), EC 2.7.1.107
   1,2-Diacyl-sn-glycerol (dihexadec-9-enoyl, n-C16:1) + ATP -> ADP + H+ + 1,2-dihexadec-9-enoyl-sn-glycerol 3-phosphate  (cytosol)
   Genes: APP7_RS04220 or DRF63_RS04090 [WP_005597201.1] or folA [WP_005597400.1]
   MetaNetX MNXR94182

127. diacylglycerol kinase (n-C18:0) (DAGK180), EC 2.7.1.107
   1,2-Diacyl-sn-glycerol (dioctadecanoyl, n-C18:0) + ATP -> ADP + H+ + 1,2-dioctadecanoyl-sn-glycerol 3-phosphate  (cytosol)
   Genes: DRF63_RS04090 [WP_005597201.1] or APP7_RS04220 or folA [WP_005597400.1]
   MetaNetX MNXR94183

128. diacylglycerol kinase (n-C18:1) (DAGK181), EC 2.7.1.107
   1,2-Diacyl-sn-glycerol (dioctadec-11-enoyl, n-C18:1) + ATP -> ADP + H+ + 1,2-dioctadec-11-enoyl-sn-glycerol 3-phosphate  (cytosol)
   Genes: APP7_RS04220 or DRF63_RS04090 [WP_005597201.1] or folA [WP_005597400.1]
   MetaNetX MNXR94184

129. Glycerophosphodiester Phosphodiesterase (Glycerophosphocholine) (GPDDA1), EC 3.1.4.2, 3.1.4.46
   sn-Glycero-3-phosphocholine + H2O -> Choline + Glycerol 3-phosphate + H+  (cytosol)
   Genes: WP_005616821.1 or APP7_RS02050
   Rhea 16064; KEGG R01030; MetaNetX MNXR100410

130. Choline dehydrogenase (NADP) (CHOLDH)
   Choline + NADP+ <-> betaine aldehyde + H+ + NADPH  (cytosol)
   Genes: APP7_RS05435 or APP7_RS10685

131. Glycerophosphodiester phosphodiesterase (Glycerophosphoethanolamine) (GPDDA2), EC 3.1.4.46
   sn-Glycero-3-phosphoethanolamine + H2O -> Ethanolamine + Glycerol 3-phosphate + H+  (cytosol)
   Genes: WP_005616821.1 or APP7_RS02050
   MetaNetX MNXR2803

132. Glycerophosphodiester phosphodiesterase (Glycerophosphoglycerol) (GPDDA4), EC 3.1.4.46
   Glycerophosphoglycerol + H2O -> Glycerol 3-phosphate + Glycerol + H+  (cytosol)
   Genes: WP_005616821.1 or APP7_RS02050
   MetaNetX MNXR69183

133. Phosphatidylcholine:Sterol O-Acyltransferase (HMR_0634), EC 2.3.1.43
   cholesterol + Phosphatidylcholine -> lysophosphatidylcholine + cholesterol ester  (cytosol)
   Genes: WP_005601277.1 or APP7_RS05080
   Rhea 21207; KEGG R02114

134. Lysolecithin 2,3-acylmutase (LPCHOL23AM)
   2-Acyl-Sn-Glycero-3-Phosphocholine <-> lysophosphatidylcholine  (cytosol)
   Genes: APP7_RS07535 or WP_005617942.1 or APP7_RS03235

135. anteisoheptadecanoyl-Diacylglycerol kinase (IAHDGK), EC 2.7.1.107
   1,2-Dianteisoheptadecanoyl-sn-glycerol + ATP -> ADP + H+ + 1,2-dianteisoheptadecanoyl-sn-glycerol 3-phosphate (14-methyl-hexadecanoyl, anteiso-C17)  (cytosol)
   Genes: folA [WP_005597400.1] or APP7_RS04220 or DRF63_RS04090 [WP_005597201.1]
   MetaNetX MNXR28711

136. anteisopentadecanoyl-Diacylglycerol kinase (IAPDGK), EC 2.7.1.107
   1,2-Dianteisopentadecanoyl-sn-glycerol + ATP -> ADP + H+ + 1,2-dianteisopentadecanoyl-sn-glycerol 3-phosphate (12-methyl-tetradecanoyl, anteiso-C15)  (cytosol)
   Genes: folA [WP_005597400.1] or APP7_RS04220 or DRF63_RS04090 [WP_005597201.1]
   MetaNetX MNXR28714

137. isoheptadecanoyl-Diacylglycerol kinase (IHDGK), EC 2.7.1.107
   1,2-Diisoheptadecanoyl-sn-glycerol + ATP -> ADP + H+ + 1,2-diisoheptadecanoyl-sn-glycerol 3-phosphate (15-methyl-hexadecanoyl, iso-C17)  (cytosol)
   Genes: DRF63_RS04090 [WP_005597201.1] or APP7_RS04220 or folA [WP_005597400.1]
   MetaNetX MNXR28710

138. isohexadecanoyl-Diacylglycerol kinase (IHXDGK), EC 2.7.1.107
   1,2-Diisohexadecanoyl-sn-glycerol + ATP -> ADP + H+ + 1,2-diisohexadecanoyl-sn-glycerol 3-phosphate (14-methyl-pentadecanoyl, iso-C16)  (cytosol)
   Genes: folA [WP_005597400.1] or APP7_RS04220 or DRF63_RS04090 [WP_005597201.1]
   MetaNetX MNXR28715

139. isopentadecanoyl-Diacylglycerol kinase (IPDGK), EC 2.7.1.107
   1,2-Diisopentadecanoyl-sn-glycerol + ATP -> ADP + H+ + 1,2-diisopentadecanoyl-sn-glycerol 3-phosphate (13-methyl-tetradecanoyl, iso-C15)  (cytosol)
   Genes: folA [WP_005597400.1] or APP7_RS04220 or DRF63_RS04090 [WP_005597201.1]
   MetaNetX MNXR28713

140. isotetradecanoyl-Diacylglycerol kinase (ITDGK), EC 2.7.1.107
   1,2-Diisotetradecanoyl-sn-glycerol + ATP -> ADP + H+ + 1,2-diisotetradecanoyl-sn-glycerol 3-phosphate (12-methyl-tridecanoyl, iso-C14)  (cytosol)
   Genes: folA [WP_005597400.1] or DRF63_RS04090 [WP_005597201.1] or APP7_RS04220
   MetaNetX MNXR28712

141. CTP:N-methylethanolamine-phosphate cytidylyltransferase (MEAPCT)
   N-methylethanolaminium phosphate(1-) + CTP + H+ <-> CDP-N-methylethanolamine + Diphosphate  (cytosol)
   Genes: WP_005607739.1 or APP7_RS04390